Cardiolipin Biosynthesis CL(8:0/13:0/18:2(9Z,11Z)/i-24:0) (SMP0227674)

Organism: Homo sapiens
Category: Metabolite Pathway / Metabolic

Description:
Cardiolipin (CL) is an important component of the inner mitochondrial membrane where it constitutes about 20% of the total lipid composition. It is essential for the optimal function of numerous enzymes that are involved in mitochondrial energy metabolism (Wikipedia). Cardiolipin biosynthesis occurs mainly in the mitochondria, but there also exists an alternative synthesis route for CDP-diacylglycerol that takes place in the endoplasmic reticulum. This second route may supplement this pathway. All membrane-localized enzymes are coloured dark green in the image. First, dihydroxyacetone phosphate (or glycerone phosphate) from glycolysis is used by the cytosolic enzyme glycerol-3-phosphate dehydrogenase [NAD(+)] to synthesize sn-glycerol 3-phosphate. Second, the mitochondrial outer membrane enzyme glycerol-3-phosphate acyltransferase esterifies an acyl-group to the sn-1 position of sn-glycerol 3-phosphate to form 1-acyl-sn-glycerol 3-phosphate (lysophosphatidic acid or LPA). Third, the enzyme 1-acyl-sn-glycerol-3-phosphate acyltransferase converts LPA into phosphatidic acid (PA or 1,2-diacyl-sn-glycerol 3-phosphate) by esterifying an acyl-group to the sn-2 position of the glycerol backbone. PA is then transferred to the inner mitochondrial membrane to continue cardiolipin synthesis. Fourth, magnesium-dependent phosphatidate cytidylyltransferase catalyzes the conversion of PA into CDP-diacylglycerol. Fifth, CDP-diacylglycerol--glycerol-3-phosphate 3-phosphatidyltransferase synthesizes phosphatidylglycerophosphate (PGP). Sixth, phosphatidylglycerophosphatase and protein-tyrosine phosphatase dephosphorylates PGP to form phosphatidylglycerol (PG). Last, cardiolipin synthase catalyzes the synthesis of cardiolipin by transferring a phosphatidyl group from a second CDP-diacylglycerol to PG. It requires a divalent metal cation cofactor.

Reactions among these elements:
1. Dihydroxyacetone phosphate + NADH => Glycerol 3-phosphate + NAD; catalyst: Glycerol-3-phosphate dehydrogenase [NAD(+)], cytoplasmic (GPD1)
2. Octanoyl-CoA + Glycerol 3-phosphate => Coenzyme A + LysoPA(8:0/0:0); catalyst: Glycerol-3-phosphate acyltransferase (GPAM)
3. LysoPA(8:0/0:0) + Tridecanoyl-CoA => Coenzyme A + PA(8:0/13:0); catalyst: 1-Acyl-sn-glycerol-3-phosphate acyltransferase epsilon

Proteins:
Glycerol-3-phosphate dehydrogenase [NAD(+)], cytoplasmic (GPD1, P21695); 1-Acyl-sn-glycerol-3-phosphate acyltransferase epsilon (AGPAT5, Q9NUQ2); Phosphatidate cytidylyltransferase 2 (CDS2, O95674); CDP-diacylglycerol--glycerol-3-phosphate 3-phosphatidyltransferase, mitochondrial (PGS1, Q32NB8); Phosphatidylglycerophosphatase and protein-tyrosine phosphatase 1 (PTPMT1, Q8WUK0); Cardiolipin synthase (CRLS1, Q9UJA2); Glycerol-3-phosphate acyltransferase

Genes in the diagram:
GPAM

Metabolites:
CDP-DG(18:2(9Z,11Z)/i-24:0); Coenzyme A; Cytidine monophosphate; Cytidine triphosphate; Dihydroxyacetone phosphate; Glycerol 3-phosphate; Hydrogen Ion; LysoPA(8:0/0:0); NAD; NADH; Octanoyl-CoA; PA(8:0/13:0); PG(16:0/16:0); Phosphate; Pyrophosphate; Tridecanoyl-CoA; Water

References:
PMID 16678169, PMID 21173190, PMID 22409430, PMID 16460752, PMID 24549054, PMID 7772607, PMID 14702039, PMID 17974005